Galactose metabolism in Staphylococcus aureus subsp aureus CGS00
Subsystem of AGORA2 Staphylococcus aureus subsp aureus CGS00, a genome-scale metabolic model of Staphylococcus aureus subsp aureus CGS00, version 2.01. It holds 9 reactions and 6 genes.

- Water + Lactose 6-phosphate <=> 6-Phospho-D-galactose + D-glucose in the cytosol. 6-phospho-beta-galactosidase (EC 3.2.1.85), no gene assigned.
- Water + Lactose 6-phosphate <=> 6-Phospho-D-galactose + beta D-glucose in the cytosol. 6-phospho-beta-galactosidase (EC 3.2.1.85), encoded by CGSSA00_RS28175.
- 6-Phospho-D-galactose <=> D-Tagatose 6-phosphate in the cytosol. galactose-6-phosphate isomerase (EC 5.3.1.26), no gene assigned.
- Galactitol 1-phosphate + Nicotinamide adenine dinucleotide <=> proton + Nicotinamide adenine dinucleotide - reduced + D-Tagatose 6-phosphate in the cytosol. Galactitol-1-phosphate dehydrogenase (EC 1.1.1.251), encoded by CGSSA00_RS20485.
- ATP + D-Galactose => ADP + D-galactopyranose 1-phosphate + proton in the cytosol. Galactokinase (EC 2.7.1.6), no gene assigned.
- D-galactopyranose 1-phosphate + UDPglucose <=> D-Glucose 1-phosphate + UDP-D-galactose(2-) in the cytosol. UDPglucose-Hexose-1-Phosphate Uridylyltransferase (EC 2.7.7.12), no gene assigned.
- D-Glucose 1-phosphate + proton + UTP <=> Diphosphate + UDPglucose in the cytosol. UTP-Glucose-1-Phosphate Uridylyltransferase (EC 2.7.7.9), encoded by CGSSA00_RS18385.
- UDPglucose <=> UDP-D-galactose(2-) in the cytosol. UDPglucose 4-Epimerase (EC 5.1.3.2), encoded by CGSSA00_RS19900 or CGSSA00_RS20075.
- D-Tagatose 1,6-biphosphate <=> Dihydroxyacetone phosphate + Glyceraldehyde 3-phosphate in the cytosol. Tagatose-bisphosphate aldolase (EC 4.1.2.40), encoded by CGSSA00_RS28190.